AGORA2 Streptococcus pneumoniae GA47688: Pyrimidine synthesis
Organism: Streptococcus pneumoniae GA47688
22 reactions and 15 genes.

reaction | equation | compartment | EC | gene rule | PMID
CBPS: Carbamoyl-Phosphate Synthase (Glutamine-Hydrolysing) | 2 ATP + L-glutamine + Water + Bicarbonate => 2 ADP + Carbamoyl phosphate + L-glutamate + 2 proton + hydrogenphosphate | cytosol | 6.3.5.5 | 760844.3.684_1.peg or 760844.3.685_4.peg | -
ASPCT: aspartate carbamoyltransferase | L-aspartate + Carbamoyl phosphate => N-Carbamoyl-L-aspartate + proton + hydrogenphosphate | cytosol | 2.1.3.2 | 760844.3.686_5.peg | -
DHORTS: Dihydroorotase | (S)-dihydroorotate + Water <=> N-Carbamoyl-L-aspartate + proton | cytosol | 3.5.2.3 | 760844.3.584_6.peg | -
CTPS2: CTP Synthase (Glutamine) | ATP + L-glutamine + Water + UTP => ADP + CTP + L-glutamate + 2 proton + hydrogenphosphate | cytosol | 6.3.4.2 | 760844.3.472_19.peg | -
DHORDfum: Fumarate dependent DHORD | (S)-dihydroorotate + Fumarate => Orotate + Succinate | cytosol | 1.3.98.1 | 760844.3.858_9.peg | -
OROTPT: Orotidine-5-phosphate pyrophosphate phosphoribosyltransferase | Orotate + 5-Phospho-alpha-D-ribose 1-diphosphate => Orotidine 5-phosphate + Diphosphate | cytosol | 2.4.2.10 | 760844.3.921_13.peg | -
OMPDC: Orotidine-5-Phosphate Decarboxylase | proton + Orotidine 5-phosphate => Carbon dioxide + UMP | cytosol | 4.1.1.23 | 760844.3.922_14.peg | -
URIK1: Uridine Kinase (ATP:Uridine) | ATP + Uridine => ADP + proton + UMP | cytosol | 2.7.1.213, 2.7.1.48 | SPAR103_RS06360 | -
URIK10: cytidine kinase (dCTP:Cytidine) | Cytidine + dCTP => CMP + dCDP + proton | cytosol | 2.7.1.48 | SPAR103_RS06360 | -
URIK11: cytidine kinase (dUTP:Cytidine) | Cytidine + dUTP => CMP + dUDP + proton | cytosol | 2.7.1.48 | SPAR103_RS06360 | -
URIK12: cytidine kinase (dATP:Cytidine) | Cytidine + dATP => CMP + dADP + proton | cytosol | 2.7.1.48 | SPAR103_RS06360 | -
URIK13: cytidine kinase (dGTP:Cytidine) | Cytidine + dGTP => CMP + dGDP + proton | cytosol | 2.7.1.48 | SPAR103_RS06360 | -
URIK14: cytidine kinase (dTTP:Cytidine) | Cytidine + dTTP => CMP + dTDP + proton | cytosol | 2.7.1.48 | SPAR103_RS06360 | -
URIK2: uridine kinase (GTP:Uridine) | GTP + Uridine => GDP + proton + UMP | cytosol | 2.7.1.48 | SPAR103_RS06360 | -
URIK3: uridine kinase (ITP:Uridine) | ITP(3-) + Uridine => proton + IDP(3-) + UMP | cytosol | 2.7.1.48 | SPAR103_RS06360 | -
URIK4: uridine kinase (UTP:Uridine) | Uridine + UTP => proton + UDP + UMP | cytosol | 2.7.1.48 | SPAR103_RS06360 | -
URIK5: uridine kinase (dCTP:Uridine) | dCTP + Uridine => dCDP + proton + UMP | cytosol | 2.7.1.48 | SPAR103_RS06360 | -
URIK6: uridine kinase (dUTP:Uridine) | dUTP + Uridine => dUDP + proton + UMP | cytosol | 2.7.1.48 | SPAR103_RS06360 | -
URIK7: uridine kinase (dATP:Uridine) | dATP + Uridine => dADP + proton + UMP | cytosol | 2.7.1.48 | SPAR103_RS06360 | -
URIK8: uridine kinase (dGTP:Uridine) | dGTP + Uridine => dGDP + proton + UMP | cytosol | 2.7.1.48 | SPAR103_RS06360 | -
URIK9: uridine kinase (dTTP:Uridine) | dTTP + Uridine => dTDP + proton + UMP | cytosol | 2.7.1.48 | SPAR103_RS06360 | -
YUMPS: yUMP synthetase | alpha-D-Ribose 5-phosphate + uracil <=> Water + Pseudouridine 5-phosphate | cytosol | 4.2.1.70 | (SPAR103_RS10380 and SPAR103_RS06365) or ((SPAR103_RS07800 or SPAR103_RS04815) and unknown gene and SPAR103_RS08945 and unknown genes and SPAR103_RS11565) | -